# Cardiolipin Biosynthesis CL(16:0/18:4(6Z,9Z,12Z,15Z)/16:1(9Z)/22:5(7Z,10Z,13Z,16Z,19Z)) (SMP0206705)

Organism: Homo sapiens
Category: Metabolite Pathway / Metabolic

## Description
Cardiolipin (CL) is an important component of the inner mitochondrial membrane where it constitutes about 20% of the total lipid composition. It is essential for the optimal function of numerous enzymes that are involved in mitochondrial energy metabolism (Wikipedia). Cardiolipin biosynthesis occurs mainly in the mitochondria, but there also exists an alternative synthesis route for CDP-diacylglycerol that takes place in the endoplasmic reticulum. This second route may supplement this pathway. All membrane-localized enzymes are coloured dark green in the image. First, dihydroxyacetone phosphate (or glycerone phosphate) from glycolysis is used by the cytosolic enzyme glycerol-3-phosphate dehydrogenase [NAD(+)] to synthesize sn-glycerol 3-phosphate. Second, the mitochondrial outer membrane enzyme glycerol-3-phosphate acyltransferase esterifies an acyl-group to the sn-1 position of sn-glycerol 3-phosphate to form 1-acyl-sn-glycerol 3-phosphate (lysophosphatidic acid or LPA). Third, the enzyme 1-acyl-sn-glycerol-3-phosphate acyltransferase converts LPA into phosphatidic acid (PA or 1,2-diacyl-sn-glycerol 3-phosphate) by esterifying an acyl-group to the sn-2 position of the glycerol backbone. PA is then transferred to the inner mitochondrial membrane to continue cardiolipin synthesis. Fourth, magnesium-dependent phosphatidate cytidylyltransferase catalyzes the conversion of PA into CDP-diacylglycerol. Fifth, CDP-diacylglycerol--glycerol-3-phosphate 3-phosphatidyltransferase synthesizes phosphatidylglycerophosphate (PGP). Sixth, phosphatidylglycerophosphatase and protein-tyrosine phosphatase dephosphorylates PGP to form phosphatidylglycerol (PG). Last, cardiolipin synthase catalyzes the synthesis of cardiolipin by transferring a phosphatidyl group from a second CDP-diacylglycerol to PG. It requires a divalent metal cation cofactor.

## Reactions among these elements
1. Dihydroxyacetone phosphate + NADH => Glycerol 3-phosphate + NAD; catalyst: Glycerol-3-phosphate dehydrogenase [NAD(+)], cytoplasmic (GPD1)
2. LysoPA(16:0/0:0) + Stearidonoyl-CoA => Coenzyme A + PA(16:0/18:4(6Z,9Z,12Z,15Z)); catalyst: 1-Acyl-sn-glycerol-3-phosphate acyltransferase epsilon

## Proteins
Glycerol-3-phosphate dehydrogenase [NAD(+)], cytoplasmic (GPD1, P21695); 1-Acyl-sn-glycerol-3-phosphate acyltransferase epsilon (AGPAT5, Q9NUQ2); Phosphatidate cytidylyltransferase 2 (CDS2, O95674); CDP-diacylglycerol--glycerol-3-phosphate 3-phosphatidyltransferase, mitochondrial (PGS1, Q32NB8); Phosphatidylglycerophosphatase and protein-tyrosine phosphatase 1 (PTPMT1, Q8WUK0); Cardiolipin synthase (CRLS1, Q9UJA2); Glycerol-3-phosphate acyltransferase

## Genes in the diagram
GPAM

## Metabolites
CDP-DG(16:1(9Z)/22:5(7Z,10Z,13Z,16Z,19Z)); Coenzyme A; Cytidine monophosphate; Cytidine triphosphate; Dihydroxyacetone phosphate; Glycerol 3-phosphate; Hydrogen Ion; LysoPA(16:0/0:0); NAD; NADH; PA(16:0/18:4(6Z,9Z,12Z,15Z)); PG(16:0/16:0); Phosphate; Pyrophosphate; Stearidonoyl-CoA; Water

## References
PMID 16678169, PMID 21173190, PMID 22409430, PMID 18238778, PMID 16460752, PMID 24549054, PMID 7772607, PMID 14702039, PMID 17974005